SRR9206397.asm1 (Gibbons-Lab/2021_microbiome_course_data): Membrane Lipid Metabolism
Organism: an organism or community that the file does not name
35 reactions and 14 genes.
The model file names no subsystems; reactions are grouped by the subsystem or pathway that their identifiers have in BiGG, VMH, KEGG or MetaCyc, so a group may be only a fragment of its pathway.

reaction | equation | compartment | EC | gene rule | PMID
Acyl-CoA dehydrogenase (hexanoyl-CoA) | FAD + Hexanoyl-CoA (n-C6:0CoA) <-> FADH2 + Trans-Hex-2-enoyl-CoA | cytosol | 1.3.99.3 | k141_28_58 | -
3-hydroxyacyl-CoA dehydratase (3-hydroxyhexanoyl-CoA) | (S)-3-Hydroxyhexanoyl-CoA <-> H2O + Trans-Hex-2-enoyl-CoA | cytosol | 4.2.1.17, 4.2.1.74 | k141_55_4 | -
Acyl-CoA dehydrogenase (octanoyl-CoA) | FAD + Octanoyl-CoA (n-C8:0CoA) <-> FADH2 + Trans-Oct-2-enoyl-CoA | cytosol | 1.3.3.6, 1.3.8.7, 1.3.8.8, 1.3.99.-, 1.3.99.3 | k141_28_58 | -
3-hydroxyacyl-CoA dehydratase (3-hydroxyoctanoyl-CoA) | (S)-3-Hydroxyoctanoyl-CoA <-> H2O + Trans-Oct-2-enoyl-CoA | cytosol | 4.2.1.17, 4.2.1.74 | k141_55_4 | -
Acyl-CoA dehydrogenase (decanoyl-CoA) | Decanoyl-CoA (n-C10:0CoA) + FAD <-> Trans-Dec-2-enoyl-CoA + FADH2 | cytosol | 1.3.99.3 | k141_28_58 | -
3-hydroxyacyl-CoA dehydratase (3-hydroxydecanoyl-CoA) | (S)-3-Hydroxydecanoyl-CoA <-> Trans-Dec-2-enoyl-CoA + H2O | cytosol | 4.2.1.17, 4.2.1.74 | k141_55_4 | -
Acyl-CoA dehydrogenase (dodecanoyl-CoA) | Dodecanoyl-CoA (n-C12:0CoA) + FAD <-> Trans-Dodec-2-enoyl-CoA + FADH2 | cytosol | 1.3.3.6, 1.3.8.7, 1.3.8.8, 1.3.99.-, 1.3.99.3 | k141_28_58 | -
3-hydroxyacyl-CoA dehydratase (3-hydroxydodecanoyl-CoA) | (S)-3-Hydroxydodecanoyl-CoA <-> Trans-Dodec-2-enoyl-CoA + H2O | cytosol | 4.2.1.17, 4.2.1.74 | k141_55_4 | -
Acyl-CoA dehydrogenase (tetradecanoyl-CoA) | FAD + Tetradecanoyl-CoA (n-C14:0CoA) <-> FADH2 + Trans-Tetradec-2-enoyl-CoA | cytosol | 1.3.3.6, 1.3.8.7, 1.3.8.8, 1.3.8.9, 1.3.99.-, 1.3.99.3 | k141_28_58 | -
3-cis-2-trans-enoyl-CoA isomerase | Tetradecenoyl-CoA (n-C14:1CoA) <-> Trans-Tetradec-2-enoyl-CoA | cytosol | 5.3.3.8 | k141_55_4 | -
3-hydroxyacyl-CoA dehydratase (3-hydroxytetradecanoyl-CoA) | (S)-3-Hydroxytetradecanoyl-CoA <-> H2O + Trans-Tetradec-2-enoyl-CoA | cytosol | 4.2.1.17, 4.2.1.74 | k141_55_4 | -
Acyl-CoA dehydrogenase (octadecanoyl-CoA) | FAD + Stearoyl-CoA (n-C18:0CoA) <-> FADH2 + Trans-Octadec-2-enoyl-CoA | cytosol | - | k141_28_58 | -
3-cis-2-trans-enoyl-CoA isomerase | Octadecenoyl-CoA (n-C18:1CoA) <-> Trans-Octadec-2-enoyl-CoA | cytosol | 5.3.3.8 | k141_55_4 | -
3-hydroxyacyl-CoA dehydratase (3-hydroxyoctadecanoyl-CoA) | (S)-3-Hydroxyoctadecanoyl-CoA <-> H2O + Trans-Octadec-2-enoyl-CoA | cytosol | 4.2.1.134, 4.2.1.17 | k141_55_4 | -
3-cis-2-trans-enoyl-CoA isomerase | Hexadecenoyl-CoA (n-C16:1CoA) <-> Trans-Hexadec-2-enoyl-CoA | cytosol | 5.3.3.8 | k141_55_4 | -
Acyl-CoA dehydrogenase (hexadecanoyl-CoA) | FAD + Palmitoyl-CoA (n-C16:0CoA) <-> FADH2 + Trans-Hexadec-2-enoyl-CoA | cytosol | 1.3.3.6, 1.3.8.7, 1.3.8.8, 1.3.8.9, 1.3.99.-, 1.3.99.3 | k141_28_58 | -
3-hydroxyacyl-CoA dehydratase (3-hydroxyhexadecanoyl-CoA) | (S)-3-Hydroxyhexadecanoyl-CoA <-> H2O + Trans-Hexadec-2-enoyl-CoA | cytosol | 4.2.1.17, 4.2.1.74 | k141_55_4 | -
3-hydroxyacyl-CoA dehydratase (3-hydroxybutanoyl-CoA) | (S)-3-Hydroxybutanoyl-CoA <-> Crotonoyl-CoA + H2O | cytosol | 4.2.1.150, 4.2.1.17, 4.2.1.55 | k141_55_4 | -
Acyl-CoA dehydrogenase (butanoyl-CoA) | Crotonoyl-CoA + FADH2 -> Butanoyl-CoA + FAD | cytosol | - | k141_28_58 or k141_28_59 or k141_28_60 | -
Acetyl-CoA C-acyltransferase (butanoyl-CoA) (r) | Acetyl-CoA + Butanoyl-CoA <-> 3-Oxohexanoyl-CoA + CoA | cytosol | 2.3.1.16, 2.3.1.9 | - | -
Acyl-CoA dehydrogenase (butanoyl-CoA) | Butanoyl-CoA + FAD -> Crotonoyl-CoA + FADH2 | cytosol | 1.3.3.6, 1.3.8.1, 1.3.8.7, 1.3.99.-, 1.3.99.3 | k141_28_58 | -
3-hydroxyacyl-CoA dehydrogenase (acetoacetyl-CoA) | (S)-3-Hydroxybutanoyl-CoA + NAD+ -> Acetoacetyl-CoA + H+ + NADH | cytosol | 1.1.1.35 | k141_67_57 | -
3-hydroxyacyl-CoA dehydrogenase (3-oxohexanoyl-CoA) | (S)-3-Hydroxyhexanoyl-CoA + NAD+ -> 3-Oxohexanoyl-CoA + H+ + NADH | cytosol | 1.1.1.211, 1.1.1.35 | k141_67_57 | -
3-hydroxyacyl-CoA dehydrogenase (3-oxooctanoyl-CoA) | (S)-3-Hydroxyoctanoyl-CoA + NAD+ -> 3-Oxooctanoyl-CoA + H+ + NADH | cytosol | 1.1.1.211, 1.1.1.35 | k141_67_57 | -
3-hydroxyacyl-CoA dehydrogenase (3-oxodecanoyl-CoA) | (S)-3-Hydroxydecanoyl-CoA + NAD+ -> 3-Oxodecanoyl-CoA + H+ + NADH | cytosol | 1.1.1.211, 1.1.1.35 | k141_67_57 | -
3-hydroxyacyl-CoA dehydrogenase (3-oxododecanoyl-CoA) | (S)-3-Hydroxydodecanoyl-CoA + NAD+ -> 3-Oxododecanoyl-CoA + H+ + NADH | cytosol | 1.1.1.211, 1.1.1.35 | k141_67_57 | -
3-hydroxyacyl-CoA dehydrogenase (3-oxotetradecanoyl-CoA) | (S)-3-Hydroxytetradecanoyl-CoA + NAD+ -> 3-Oxotetradecanoyl-CoA + H+ + NADH | cytosol | 1.1.1.211, 1.1.1.35 | k141_67_57 | -
3-hydroxyacyl-CoA dehydrogenase (3-oxooctadecanoyl-CoA) | (S)-3-Hydroxyoctadecanoyl-CoA + NAD+ -> 3-Oxooctadecanoyl-CoA + H+ + NADH | cytosol | 1.1.1.35 | k141_55_4 | -
Acetyl-CoA acyltransferase (hexadecanoyl-CoA), (r) | 3-Oxooctadecanoyl-CoA + CoA <-> Acetyl-CoA + Palmitoyl-CoA (n-C16:0CoA) | cytosol | - | - | -
Acetyl-CoA carboxylase | Acetyl-CoA + ATP + Bicarbonate -> ADP + H+ + Malonyl CoA + Phosphate | cytosol | 6.4.1.2 | k141_136_26 or k141_136_27 or k141_18_43 or k141_52_122 or (k141_120_21 and k141_18_43) or (k141_136_25 and k141_136_26) or (k141_136_25 and k141_18_43) or (k141_18_43 and k141_83_2) or (k141_120_21 and k141_18_43 and k141_83_2) | -
Malonyl-CoA-ACP transacylase | Acyl carrier protein + Malonyl CoA <-> CoA + Malonyl-[acyl-carrier protein] | cytosol | 2.3.1.-, 2.3.1.0, 2.3.1.39, 2.3.1.85, 2.3.1.86 | k141_150_3 or (k141_150_3 and k141_33_116) | -
3-hydroxyacyl-CoA dehydrogenase (3-hydroxyacyl-CoA dehydrogenase (3-oxovaleryl-CoA)) | 3-Ocopentanoyl-CoA + H+ + NADH <-> 3-Hydroxypentoyl-CoA + NAD+ | cytosol | - | k141_67_57 | -
3-hydroxyacyl-CoA dehydratase (3-hydroxypentanoyl-CoA) | 3-Hydroxypentoyl-CoA <-> H2O + Pent-2-enoyl-CoA | cytosol | - | k141_55_4 | -
3-hydroxyacyl-CoA dehydrogenase (3-oxohexadecanoyl-CoA) | 3-Oxohexadecanoyl-CoA + H+ + NADH <-> (S)-3-Hydroxyhexadecanoyl-CoA + NAD+ | cytosol | 1.1.1.211, 1.1.1.35 | - | -
3-hydroxyacyl-CoA dehydrogenase (3-oxohexadecanoyl-CoA) | (S)-3-Hydroxyhexadecanoyl-CoA + NAD+ -> 3-Oxohexadecanoyl-CoA + H+ + NADH | cytosol | 1.1.1.211, 1.1.1.35 | k141_67_57 | -

Genes: k141_136_26, k141_136_27, k141_18_43, k141_52_122, k141_120_21, k141_136_25, k141_83_2, k141_28_58, k141_28_59, k141_28_60, k141_55_4, k141_67_57, k141_150_3, k141_33_116